TobliquusAS611_SEED_model (emilpaulitz/PCM): Phenylalanine, tyrosine and tryptophan biosynthesis
Organism: an organism or community that the file does not name
16 reactions and 19 genes.
The model file names no subsystems; reactions are grouped by the subsystem or pathway that their identifiers have in BiGG, VMH, KEGG or MetaCyc, so a group may be only a fragment of its pathway.

1. Chorismate pyruvatemutase (rxn01256_c0), EC 5.4.99.5
   Chorismate =>  (cytosol_0)
   Genes: FNXT01001285.1

2. Phosphoenolpyruvate D erythrose 4 phosphate C 1 carboxyvinyltransferase phosphate hydrolysing 2 carboxy 2 oxoethyl forming d0 (rxn01332_d0), EC 2.5.1.54, 4.1.2.15
   H2O + Phosphoenolpyruvate + D-Erythrose4-phosphate => Phosphate + DAHP  (stroma_0)
   Genes: FNXT01000329.1

3. 2 Dehydro 3 deoxy D arabino heptonate 7 phosphate phosphate lyase cyclyzing d0 (rxn02212_d0), EC 4.2.3.4
   DAHP => Phosphate + 5-Dehydroquinate  (stroma_0)
   Genes: KAF6257353.1

4. 3-Dehydroquinate hydro-lyase (rxn02213_d0), EC 4.2.1.10
   5-Dehydroquinate => H2O + 3-Dehydroshikimate  (stroma_0)
   Genes: WOXY01000086.1

5. Shikimate NADP plus 3 oxidoreductase d0 (rxn01740_d0), EC 1.1.1.25, 1.1.1.282
   NADP + Shikimate <=> NADPH + H+ + 3-Dehydroshikimate  (stroma_0)
   Genes: WOXY01000086.1

6. ATP:shikimate 3-phosphotransferase (rxn01739_d0), EC 2.7.1.71
   ATP + Shikimate => ADP + H+ + 3-phosphoshikimate  (stroma_0)
   Genes: KAF6265935.1 or KAF8071074.1

7. Phosphoenolpyruvate 3 phosphoshikimate 5 O 1 carboxyvinyl transferase d0 (rxn02476_d0), EC 2.5.1.19
   Phosphoenolpyruvate + 3-phosphoshikimate <=> Phosphate + 5-O--1-Carboxyvinyl-3-phosphoshikimate  (stroma_0)
   Genes: WOXY01000172.1

8. 5 O 1 Carboxyvinyl 3 phosphoshikimate phosphate lyase chorismate forming d0 (rxn01255_d0), EC 4.2.3.5
   5-O--1-Carboxyvinyl-3-phosphoshikimate => Phosphate + Chorismate  (stroma_0)
   Genes: KAF6262641.1 or KAF8056235.1

9. Chorismate pyruvatemutase (rxn01256_d0), EC 5.4.99.5
   Chorismate => Prephenate  (stroma_0)
   Genes: FNXT01001285.1

10. glutamate prephenate aminotransferase d0 (rxn28083_d0), EC 2.6.1.79
   L-Glutamate + Prephenate <=> 2-Oxoglutarate + Pretyrosine  (stroma_0)
   Genes: KAF8057879.1

11. L-Arogenate hydro-lyase (decarboxylating) (rxn19253_d0), EC 4.2.1.51, 4.2.1.91
   H+ + Pretyrosine => H2O + CO2 + L-Phenylalanine  (stroma_0)
   Genes: WOXY01000034.1 or WOXY01000034.1

12. arogenic dehydrogenase ambiguous d0 (rxn24109_d0), EC 1.3.1.78, 1.3.1.79
   NADP + Pretyrosine => NADPH + CO2 + L-Tyrosine  (stroma_0)
   Genes: KAF6257246.1 or KAF8055326.1

13. anthranilate synthetase d0 (rxn27709_d0), EC 4.1.3.27
   L-Glutamine + Chorismate => Pyruvate + L-Glutamate + H+ + Anthranilate  (stroma_0)
   Genes: WOXY01001758.1

14. N 5 Phospho D ribosylanthranilate pyrophosphate phosphoribosyl transferase d0 (rxn00791_d0), EC 2.4.2.18
   Anthranilate + PRPP => PPi + H+ + N-5-phosphoribosyl-anthranilate  (stroma_0)
   Genes: unknown gene

15. 1 2 Carboxyphenylamino 1 deoxy D ribulose 5 phosphate carboxy lyasecyclizing d0 (rxn02507_d0), EC 4.1.1.48
   H+ + 1-(2-carboxyphenylamino)-1-deoxyribulose 5-phosphate => H2O + CO2 + Indoleglycerol phosphate  (stroma_0)
   Genes: WOXY01002684.1

16. tryptophan synthase alpha d0 (rxn28615_d0), EC 4.1.2.8, 4.2.1.20
   Indoleglycerol phosphate <=> Glyceraldehyde3-phosphate + indol  (stroma_0)
   Genes: KAF8072996.1 or KAF6266528.1 or KAF8073088.1 or KAF6258966.1

Genes: KAF6262641.1, KAF8056235.1, FNXT01001285.1, FNXT01000329.1, KAF6265935.1, KAF8071074.1, WOXY01000086.1, KAF6257353.1, WOXY01000172.1, WOXY01002684.1, WOXY01000034.1, KAF6257246.1, KAF8055326.1, WOXY01001758.1, KAF8057879.1, KAF8072996.1, KAF6266528.1, KAF8073088.1, KAF6258966.1